One subsystem of AGORA 1.03 Lactobacillus plantarum WCFS1, a genome-scale metabolic model of Lactobacillus plantarum WCFS1: 4 reactions and 4 genes.

reaction | equation | compartment | EC | gene rule | PMID
glutamate racemase | D-Glutamate <-> L-glutamate(1-) | cytosol | 5.1.1.3 | 220668.9.peg.1919 | -
Glutamine Synthetase | ATP + L-glutamate(1-) + Ammonium -> ADP + L-glutamine + H+ + phosphate | cytosol | 6.3.1.2 | 220668.9.peg.1332 | -
Glutamate Decarboxylase | L-glutamate(1-) + H+ -> 4-Aminobutanoate + CO2 | cytosol | 4.1.1.15 | 220668.9.peg.2850 | -
glutamate dehydrogenase (NADP) | L-glutamate(1-) + H2O + NADP+ <-> 2-Oxoglutarate + H+ + NADPH + Ammonium | cytosol | 1.4.1.13, 1.4.1.3, 1.4.1.4 | 220668.9.peg.988 | -

Genes: 220668.9.peg.1332, 220668.9.peg.2850, 220668.9.peg.988, 220668.9.peg.1919

Subsystem: Glutamate metabolism